A KEGG organism pathway
Organism: Ruegeria sp. YS9 (Prokaryotes > Bacteria > Alphaproteobacteria > Ruegeria)
Derived from the reference map by orthology, which does not show that the pathway is active here.
Only part of this genome's gene assignments is listed here.

[Reaction sequence 1 (genes listed for only part of it)]
Step 1: Chorismate <=> 4-Hydroxybenzoate. Reaction R01302.
Step 2: 4-Hydroxybenzoate + all-trans-Polyprenyl diphosphate => 4-Hydroxy-3-polyprenylbenzoate. all-trans-Polyprenyl diphosphate + 4-Hydroxybenzoate <=> 4-Hydroxy-3-polyprenylbenzoate + Diphosphate (R05000, EC 2.5.1.39). Catalysed by 4-hydroxybenzoate polyprenyltransferase: ubiA (NOR97_00490).
Step 3: 4-Hydroxy-3-polyprenylbenzoate => 2-Polyprenylphenol. Reaction R04985.
Step 4: 2-Polyprenylphenol => 2-Polyprenyl-6-hydroxyphenol. Reaction R08768.
Step 5: 2-Polyprenyl-6-hydroxyphenol => 2-Polyprenyl-6-methoxyphenol. 2-Polyprenyl-6-hydroxyphenol + S-Adenosyl-L-methionine <=> 2-Polyprenyl-6-methoxyphenol + S-Adenosyl-L-homocysteine (R08769, EC 2.1.1.222). Catalysed by 2-polyprenyl-6-hydroxyphenyl methylase / 3-demethylubiquinone-9 3-methyltransferase: ubiG (NOR97_16305).
Step 6: 2-Polyprenyl-6-methoxyphenol => 2-Methoxy-6-all-trans-polyprenyl-1,4-benzoquinol. 2-Polyprenyl-6-methoxyphenol + Oxygen <=> 2-Methoxy-6-all-trans-polyprenyl-1,4-benzoquinol + H2O (R12658, EC 1.14.13.-). Catalysed by 2-octaprenyl-6-methoxyphenol hydroxylase: NOR97_05660.
Step 7: 2-Methoxy-6-all-trans-polyprenyl-1,4-benzoquinol => 5-Methoxy-2-methyl-3-(all-trans-polyprenyl)benzene-1,4-diol. S-Adenosyl-L-methionine + 2-Methoxy-6-all-trans-polyprenyl-1,4-benzoquinol <=> S-Adenosyl-L-homocysteine + 5-Methoxy-2-methyl-3-(all-trans-polyprenyl)benzene-1,4-diol (R09737, EC 2.1.1.201). Catalysed by demethylmenaquinone methyltransferase / 2-methoxy-6-polyprenyl-1,4-benzoquinol methylase: ubiE (NOR97_16380).
Step 8: 5-Methoxy-2-methyl-3-(all-trans-polyprenyl)benzene-1,4-diol => 3-Demethylubiquinol. Reaction R12067.
Step 9: 3-Demethylubiquinol => Ubiquinol. S-Adenosyl-L-methionine + 3-Demethylubiquinol <=> S-Adenosyl-L-homocysteine + Ubiquinol (R12657, EC 2.1.1.64). Catalysed by 2-polyprenyl-6-hydroxyphenyl methylase / 3-demethylubiquinone-9 3-methyltransferase: ubiG.

[Further reactions]
- Demethylmenaquinol => Menaquinol. Demethylmenaquinol + S-Adenosyl-L-methionine <=> Menaquinol + S-Adenosyl-L-homocysteine (R09736, EC 2.1.1.163). Catalysed by demethylmenaquinone methyltransferase / 2-methoxy-6-polyprenyl-1,4-benzoquinol methylase: ubiE.
- 3-(4-Hydroxyphenyl)pyruvate => Homogentisate. 3-(4-Hydroxyphenyl)pyruvate + Oxygen <=> Homogentisate + CO2 (R02521, EC 1.13.11.27). Catalysed by 4-hydroxyphenylpyruvate dioxygenase: hppD (NOR97_05945).
- 2-Polyprenyl-6-methoxyphenol + Oxygen <=> 2-Polyprenyl-6-methoxy-1,4-benzoquinone + H2O (R08773, EC 1.14.13.-). Catalysed by 2-octaprenyl-6-methoxyphenol hydroxylase: NOR97_05660.
- 2-Polyprenyl-6-methoxy-1,4-benzoquinone + S-Adenosyl-L-methionine <=> 2-Polyprenyl-3-methyl-6-methoxy-1,4-benzoquinone + S-Adenosyl-L-homocysteine (R08774). Catalysed by demethylmenaquinone methyltransferase / 2-methoxy-6-polyprenyl-1,4-benzoquinol methylase: ubiE.

The pathway described above: Ubiquinone and other terpenoid-quinone biosynthesis - Ruegeria sp. YS9
KEGG pathway ruy00130
Class: Metabolism > Metabolism of cofactors and vitamins
